model_r1 (LabFisUFV/lista-GEM): Citrate cycle (TCA cycle)
Organism: an organism or community that the file does not name
24 reactions and 27 genes.

1. citrate to cis-aconitate(3-), cytoplasmic, EC 4.2.1.3
   citrate <-> cis-aconitate + H2O  (cytoplasm)
   Genes: ODQ71902.1 or ODQ72528.1 or ODQ71902.1 or ODQ72528.1
   Note: Included by getModelFromHomology

2. cis-aconitate(3-) to isocitrate, EC 4.2.1.3
   cis-aconitate + H2O <-> isocitrate  (cytoplasm)
   Genes: ODQ71902.1 or ODQ72528.1 or ODQ71902.1 or ODQ72528.1
   Note: Included by getModelFromHomology

3. isocitrate dehydrogenase (NADP), EC 1.1.1.42
   isocitrate + NADP(+) -> 2-oxoglutarate + carbon dioxide + NADPH  (cytoplasm)
   Genes: ODQ71238.1
   Note: Included by getModelFromHomology

4. fumarase, EC 4.2.1.2
   fumarate + H2O <-> (S)-malate  (mitochondrion)
   Genes: ODQ76133.1
   Note: Included by getModelFromHomology

5. malate dehydrogenase, EC 1.1.1.37
   (S)-malate + NAD <-> H+ + NADH + oxaloacetate  (mitochondrion)
   Genes: ODQ71211.1 or ODQ72602.1 or ODQ71211.1 or ODQ72602.1
   Note: Included by getModelFromHomology

6. 2-methylcitrate synthase, EC 2.3.3.1
   H2O + oxaloacetate + propionyl-CoA -> 2-methylcitrate + coenzyme A + H+  (mitochondrion)
   Genes: ODQ74140.1 or ODQ76391.1 or ODQ74140.1 or ODQ76391.1
   Note: Included by getModelFromHomology

7. citrate synthase, EC 2.3.3.1
   acetyl-CoA + H2O + oxaloacetate -> citrate + coenzyme A + H+  (mitochondrion)
   Genes: ODQ74140.1 or ODQ76391.1 or ODQ74140.1 or ODQ76391.1
   Note: Included by getModelFromHomology

8. citrate to cis-aconitate(3-), EC 4.2.1.3
   citrate <-> cis-aconitate + H2O  (mitochondrion)
   Genes: ODQ71902.1 or ODQ72528.1 or ODQ71902.1 or ODQ72528.1
   Note: Included by getModelFromHomology

9. cis-aconitate(3-) to isocitrate, EC 4.2.1.3
   cis-aconitate + H2O <-> isocitrate  (mitochondrion)
   Genes: ODQ71902.1 or ODQ72528.1 or ODQ71902.1 or ODQ72528.1
   Note: Included by getModelFromHomology

10. isocitrate dehydrogenase (NAD+), EC 1.1.1.41
   isocitrate + NAD -> 2-oxoglutarate + carbon dioxide + NADH  (mitochondrion)
   Genes: ODQ68909.1 or ODQ71761.1 or ODQ73490.1 or ODQ71761.1 or (ODQ73490.1 and ODQ68909.1) or ODQ71761.1 or ODQ73490.1 or ODQ71761.1 or ODQ73490.1
   Note: Included by getModelFromHomology

11. oxoglutarate dehydrogenase (lipoamide), EC 1.2.4.2, 1.8.1.4, 2.3.1.61
   2-oxoglutarate + H+ + lipoamide -> carbon dioxide + S(8)-succinyldihydrolipoamide  (mitochondrion)
   Genes: ODQ72966.1 and ODQ76554.1 and ODQ74141.1
   Note: Included by getModelFromHomology

12. oxoglutarate dehydrogenase (dihydrolipoamide S-succinyltransferase), EC 1.2.4.2, 1.8.1.4, 2.3.1.61
   coenzyme A + S(8)-succinyldihydrolipoamide -> dihydrolipoamide + succinyl-CoA  (mitochondrion)
   Genes: ODQ72966.1 and ODQ76554.1 and ODQ74141.1
   Note: Included by getModelFromHomology

13. succinate-CoA ligase (ADP-forming), EC 6.2.1.5
   ADP + phosphate + succinyl-CoA -> ATP + coenzyme A + succinate  (mitochondrion)
   Genes: ODQ76583.1 and ODQ74215.1
   Note: Included by getModelFromHomology

14. isocitrate dehydrogenase, EC 1.1.1.42
   isocitrate + NADP(+) -> 2-oxoglutarate + carbon dioxide + NADPH  (mitochondrion)
   Genes: ODQ71238.1
   Note: Included by getModelFromHomology

15. fumarase, cytoplasmic, EC 4.2.1.2
   fumarate + H2O <-> (S)-malate  (cytoplasm)
   Genes: ODQ76133.1
   Note: Included by getModelFromHomology

16. malate dehydrogenase, cytoplasmic, EC 1.1.1.37
   (S)-malate + NAD <-> H+ + NADH + oxaloacetate  (cytoplasm)
   Genes: ODQ71211.1 or ODQ72602.1
   Note: Included by getModelFromHomology

17. phosphoenolpyruvate carboxykinase, EC 4.1.1.49
   ATP + oxaloacetate -> ADP + carbon dioxide + phosphoenolpyruvate  (cytoplasm)
   Genes: ODQ75488.1
   Note: Included by getModelFromHomology

18. isocitrate dehydrogenase (NADP+), peroxisomal, EC 1.1.1.42
   isocitrate + NADP(+) -> 2-oxoglutarate + carbon dioxide + NADPH  (peroxisome)
   Genes: ODQ71238.1
   Note: Included by getModelFromHomology

19. itaconate-CoA ligase (ADP-forming), EC 6.2.1.5
   ATP + coenzyme A + itaconate <-> ADP + itaconyl-CoA + phosphate  (mitochondrion)
   Genes: ODQ76583.1 and ODQ74215.1
   Note: Included by getModelFromHomology

20. malate dehydrogenase, peroxisomal, EC 1.1.1.37
   (S)-malate + NAD <-> H+ + NADH + oxaloacetate  (peroxisome)
   Genes: ODQ71211.1 or ODQ72602.1 or ODQ71211.1 or ODQ72602.1
   Note: Included by getModelFromHomology

21. citrate synthase, peroxisomal, EC 2.3.3.16
   acetyl-CoA + H2O + oxaloacetate -> coenzyme A + H+ + citrate  (peroxisome)
   Genes: ODQ74140.1 or ODQ76391.1 or ODQ74140.1 or ODQ76391.1
   Note: Included by getModelFromHomology

22. pyruvate carboxylase, EC 6.4.1.1
   ATP + bicarbonate + pyruvate -> ADP + H+ + oxaloacetate + phosphate  (cytoplasm)
   Genes: ODQ71719.1 or ODQ71781.1 or ODQ73523.1 or ODQ71719.1 or ODQ71781.1 or ODQ73523.1 or ODQ73539.1
   Note: Included by getModelFromHomology

23. pyruvate dehydrogenase, EC 1.2.4.1, 1.8.1.4, 2.3.1.12
   coenzyme A + NAD + pyruvate -> acetyl-CoA + carbon dioxide + NADH  (mitochondrion)
   Genes: (ODQ70549.1 and ODQ74985.1 and ODQ76554.1 and ODQ71639.1 and ODQ72966.1) or ODQ75009.1
   Note: Included by getModelFromHomology

24. ATP-citrate lyase, EC 2.3.3.8
   ATP + citrate + coenzyme A -> acetyl-CoA + ADP + oxaloacetate + phosphate  (cytoplasm)
   Genes: ODQ70679.1 and ODQ70680.1
   Note: Included by getModelFromHomology

Genes: ODQ74140.1, ODQ76391.1, ODQ71902.1, ODQ72528.1, ODQ76133.1, ODQ68909.1, ODQ71761.1, ODQ73490.1, ODQ71238.1, ODQ76583.1, ODQ74215.1, ODQ71211.1, ODQ72602.1, ODQ72966.1, ODQ76554.1, ODQ74141.1, ODQ75488.1, ODQ71719.1, ODQ71781.1, ODQ73523.1, ODQ73539.1, ODQ70549.1, ODQ74985.1, ODQ71639.1, ODQ75009.1, ODQ70679.1, ODQ70680.1